v4.1.2 (JBiaggi/GECKO): Oxidative phosphorylation
Organism: Yarrowia lipolytica
28 reactions and 64 genes.

reaction | equation | compartment | EC | gene rule | PMID
ATP synthase | ADP [mitochondrion] + 3 H+ [cytoplasm] + phosphate [mitochondrion] → ATP [mitochondrion] + 2 H+ [mitochondrion] + H2O [mitochondrion] | several | 3.6.3.14 | NP_075432 and NP_075433 and NP_075437 and YALI0F03179g and YALI0F02893g and YALI0D22022g and YALI0D12584g and YALI0D11814g and YALI0B06831g and YALI0F04774g and YALI0B03982g and YALI0D17490g and YALI0F20306g and YALI0E32164g | 6223276, 10576729
ATPase, cytosolic | 4.87073 prot_Q6CDQ7 [cytoplasm] + ATP [cytoplasm] + H2O [cytoplasm] → ADP [cytoplasm] + H+ [extracellular] + phosphate [cytoplasm] | several | 3.6.1.5, 3.6.3.6 | YALI0B22066g | 10409709
Heme O synthase | 93.6051 prot_Q6C0L2 [cytoplasm] + farnesyl diphosphate [mitochondrion] + ferroheme b [mitochondrion] + H2O [mitochondrion] → diphosphate [mitochondrion] + heme o [mitochondrion] | several | 2.5.1.- | YALI0F23727g | 11788607
inorganic diphosphatase | 0.035078 prot_Q6CC75 + diphosphate + H2O → H+ + 2 phosphate | cytoplasm | 3.6.1.1 | YALI0C11803g | 8224193
inorganic diphosphatase | 0.0343376 prot_Q6C1T4 + diphosphate + H2O → H+ + 2 phosphate | cytoplasm | 3.6.1.1 | YALI0F13541g | 8224193
inorganic diphosphatase | 0.035078 prot_Q6CC75 [cytoplasm] + diphosphate [mitochondrion] + H2O [mitochondrion] → H+ [mitochondrion] + 2 phosphate [mitochondrion] | several | 3.6.1.1 | YALI0C11803g | 1648084
inorganic diphosphatase | 0.0343376 prot_Q6C1T4 [cytoplasm] + diphosphate [mitochondrion] + H2O [mitochondrion] → H+ [mitochondrion] + 2 phosphate [mitochondrion] | several | 3.6.1.1 | YALI0F13541g | 1648084
V-ATPase, Golgi | 0.0183196 prot_Q6C0I1 [cytoplasm] + 0.043857 prot_Q6C1H5 [cytoplasm] + 0.0281573 prot_Q6C1K0 [cytoplasm] + 0.0224194 prot_Q6C2A7 [cytoplasm] + 0.0182244 prot_Q6C3X5 [cytoplasm] + 0.0632126 prot_Q6C4E9 [cytoplasm] + 0.01532 prot_Q6C5Q2 [cytoplasm] + 0.102971 prot_Q6C6F6 [cytoplasm] + 0.0545614 prot_Q6C6K9 [cytoplasm] + 0.0319926 prot_Q6CAR5 [cytoplasm] + 0.0476867 prot_Q6CH91 [cytoplasm] + 0.0745413 prot_Q6CHD8 [cytoplasm] + 0.014098 prot_W0TYM5 [cytoplasm] + ATP [cytoplasm] + H+ [cytoplasm] + H2O [cytoplasm] → ADP [cytoplasm] + 2 H+ [Golgi] + phosphate [cytoplasm] | several | 3.1.-.-, 3.6.3.14 | YALI0E27346g and YALI0A09900g and YALI0F24475g and YALI0D00583g and YALI0E16192g and YALI0F09405g and YALI0E11355g and YALI0A11143g and YALI0F16181g and YALI0E09933g and YALI0F15631g and YALI0E31471g and YALI0E08617g | 11278748, 11836511
V-ATPase, vacuole | 0.0183196 prot_Q6C0I1 [cytoplasm] + 0.043857 prot_Q6C1H5 [cytoplasm] + 0.0281573 prot_Q6C1K0 [cytoplasm] + 0.0224194 prot_Q6C2A7 [cytoplasm] + 0.0182244 prot_Q6C3X5 [cytoplasm] + 0.0632126 prot_Q6C4E9 [cytoplasm] + 0.01532 prot_Q6C5Q2 [cytoplasm] + 0.102971 prot_Q6C6F6 [cytoplasm] + 0.0545614 prot_Q6C6K9 [cytoplasm] + 0.0319926 prot_Q6CAR5 [cytoplasm] + 0.0476867 prot_Q6CH91 [cytoplasm] + 0.0745413 prot_Q6CHD8 [cytoplasm] + 0.014098 prot_W0TYM5 [cytoplasm] + ATP [cytoplasm] + H+ [cytoplasm] + H2O [cytoplasm] → ADP [cytoplasm] + 2 H+ [vacuole] + phosphate [cytoplasm] | several | 3.1.-.-, 3.6.3.14 | YALI0E27346g and YALI0A09900g and YALI0F24475g and YALI0D00583g and YALI0E16192g and YALI0F09405g and YALI0E11355g and YALI0A11143g and YALI0F16181g and YALI0E09933g and YALI0F15631g and YALI0E31471g and YALI0E08617g | 11278748, 11836511
NADH dehydrogenase (complex I) | 5 H+ [mitochondrion] + NADH [mitochondrion] + ubiquinone-6 [mitochondrion] → 4 H+ [cytoplasm] + NAD [mitochondrion] + ubiquinol-6 [mitochondrion] | several | 1.6.5.3 | - | -
acetyl-CoA ACP transacylase | 0.286798 prot_Q6BZV1 [cytoplasm] + 0.0790509 prot_Q6C926 [cytoplasm] + 0.270523 prot_Q6CBE4 [cytoplasm] + 0.228979 prot_Q6CGI2 [cytoplasm] + acetyl-CoA [mitochondrion] + ACP1 [mitochondrion] → acetyl-ACP [mitochondrion] + coenzyme A [mitochondrion] | several | - | YALI0F30679g and YALI0A19096g and YALI0C19624g and YALI0D14850g | 15387819
acetyl-CoA ACP transacylase (reversible) | 0.177422 prot_Q6BZV1 [cytoplasm] + 0.0489032 prot_Q6C926 [cytoplasm] + 0.167354 prot_Q6CBE4 [cytoplasm] + 0.141653 prot_Q6CGI2 [cytoplasm] + acetyl-ACP [mitochondrion] + coenzyme A [mitochondrion] → acetyl-CoA [mitochondrion] + ACP1 [mitochondrion] | several | - | YALI0F30679g and YALI0A19096g and YALI0C19624g and YALI0D14850g | 15387819
acetyl-CoA ACP transacylase | 0.392951 prot_Q6BZY3 [cytoplasm] + 0.48263 prot_Q6C5F2 [cytoplasm] + 0.209585 prot_Q6C7X2 [cytoplasm] + acetyl-CoA [mitochondrion] + ACP1 [mitochondrion] → acetyl-ACP [mitochondrion] + coenzyme A [mitochondrion] | several | - | YALI0D24629g and YALI0F29975g and YALI0E18590g | 15387819
acetyl-CoA ACP transacylase (reversible) | 0.33431 prot_Q6BZY3 [cytoplasm] + 0.410606 prot_Q6C5F2 [cytoplasm] + 0.178308 prot_Q6C7X2 [cytoplasm] + acetyl-ACP [mitochondrion] + coenzyme A [mitochondrion] → acetyl-CoA [mitochondrion] + ACP1 [mitochondrion] | several | - | YALI0D24629g and YALI0F29975g and YALI0E18590g | 15387819
malonyl-CoA-ACP transacylase | 0.390526 prot_Q6BZV1 [cytoplasm] + 0.107641 prot_Q6C926 [cytoplasm] + 0.368364 prot_Q6CBE4 [cytoplasm] + 0.311795 prot_Q6CGI2 [cytoplasm] + malonyl-CoA [mitochondrion] + ACP1 [mitochondrion] → carboxyacetyl-ACP [mitochondrion] + coenzyme A [mitochondrion] | several | 2.3.1.39 | YALI0F30679g and YALI0A19096g and YALI0C19624g and YALI0D14850g | 15387819
malonyl-CoA-ACP transacylase (reversible) | 0.177422 prot_Q6BZV1 [cytoplasm] + 0.0489032 prot_Q6C926 [cytoplasm] + 0.167354 prot_Q6CBE4 [cytoplasm] + 0.141653 prot_Q6CGI2 [cytoplasm] + carboxyacetyl-ACP [mitochondrion] + coenzyme A [mitochondrion] → malonyl-CoA [mitochondrion] + ACP1 [mitochondrion] | several | 2.3.1.39 | YALI0F30679g and YALI0A19096g and YALI0C19624g and YALI0D14850g | 15387819
malonyl-CoA-ACP transacylase | 0.0751472 prot_Q6BZY3 [cytoplasm] + 0.0922972 prot_Q6C5F2 [cytoplasm] + 0.0400806 prot_Q6C7X2 [cytoplasm] + malonyl-CoA [mitochondrion] + ACP1 [mitochondrion] → carboxyacetyl-ACP [mitochondrion] + coenzyme A [mitochondrion] | several | 2.3.1.39 | YALI0D24629g and YALI0F29975g and YALI0E18590g | 15387819
malonyl-CoA-ACP transacylase (reversible) | 0.33431 prot_Q6BZY3 [cytoplasm] + 0.410606 prot_Q6C5F2 [cytoplasm] + 0.178308 prot_Q6C7X2 [cytoplasm] + carboxyacetyl-ACP [mitochondrion] + coenzyme A [mitochondrion] → malonyl-CoA [mitochondrion] + ACP1 [mitochondrion] | several | 2.3.1.39 | YALI0D24629g and YALI0F29975g and YALI0E18590g | 15387819
B-ketoacyl-ACP synthase (acetoacetyl-ACP) | 258.186 prot_Q6BZV1 [cytoplasm] + 71.1643 prot_Q6C926 [cytoplasm] + acetyl-ACP [mitochondrion] + carboxyacetyl-ACP [mitochondrion] + H+ [mitochondrion] → carbon dioxide [mitochondrion] + ACP1 [mitochondrion] + acetoacetyl-ACP [mitochondrion] | several | 2.3.1.41 | YALI0F30679g and YALI0D14850g | 8412701
B-ketoacyl-ACP synthase (acetoacetyl-ACP) | 258.186 prot_Q6BZV1 [cytoplasm] + 85.2778 prot_Q6C7X2 [cytoplasm] + acetyl-ACP [mitochondrion] + carboxyacetyl-ACP [mitochondrion] + H+ [mitochondrion] → carbon dioxide [mitochondrion] + ACP1 [mitochondrion] + acetoacetyl-ACP [mitochondrion] | several | 2.3.1.41 | YALI0F30679g and YALI0D24629g | 8412701
B-ketoacyl-ACP synthase (3-oxo-hexanoyl-ACP) | 258.186 prot_Q6BZV1 [cytoplasm] + 71.1643 prot_Q6C926 [cytoplasm] + carboxyacetyl-ACP [mitochondrion] + H+ [mitochondrion] + butanoyl-ACP [mitochondrion] → carbon dioxide [mitochondrion] + ACP1 [mitochondrion] + 3-oxo-hexanoyl-ACP [mitochondrion] | several | 2.3.1.41 | YALI0F30679g and YALI0D14850g | 8412701
B-ketoacyl-ACP synthase (3-oxo-hexanoyl-ACP) | 258.186 prot_Q6BZV1 [cytoplasm] + 85.2778 prot_Q6C7X2 [cytoplasm] + carboxyacetyl-ACP [mitochondrion] + H+ [mitochondrion] + butanoyl-ACP [mitochondrion] → carbon dioxide [mitochondrion] + ACP1 [mitochondrion] + 3-oxo-hexanoyl-ACP [mitochondrion] | several | 2.3.1.41 | YALI0F30679g and YALI0D24629g | 8412701
B-ketoacyl-ACP synthase (3-oxo-octanoyl-ACP) | 258.186 prot_Q6BZV1 [cytoplasm] + 71.1643 prot_Q6C926 [cytoplasm] + carboxyacetyl-ACP [mitochondrion] + H+ [mitochondrion] + hexanoyl-ACP [mitochondrion] → carbon dioxide [mitochondrion] + ACP1 [mitochondrion] + 3-oxo-octanoyl-ACP [mitochondrion] | several | 2.3.1.41 | YALI0F30679g and YALI0D14850g | 8412701
B-ketoacyl-ACP synthase (3-oxo-octanoyl-ACP) | 258.186 prot_Q6BZV1 [cytoplasm] + 85.2778 prot_Q6C7X2 [cytoplasm] + carboxyacetyl-ACP [mitochondrion] + H+ [mitochondrion] + hexanoyl-ACP [mitochondrion] → carbon dioxide [mitochondrion] + ACP1 [mitochondrion] + 3-oxo-octanoyl-ACP [mitochondrion] | several | 2.3.1.41 | YALI0F30679g and YALI0D24629g | 8412701
ferrocytochrome-c:oxygen oxidoreductase | ferrocytochrome c [mitochondrion] + 1.266 H+ [mitochondrion] + 0.25 oxygen [mitochondrion] → ferricytochrome c [mitochondrion] + 0.633 H+ [cytoplasm] + 0.5 H2O [mitochondrion] | several | 1.9.3.1 | YALI0D18568g and NP_075438 and NP_075434 and YALI0F04114g and YALI0E19723g and YALI0F03201g and YALI0E10144g and YALI0E16709g and YALI0F04103g and YALI0E12628g and YALI0D09273g and YALI0F03567g | 21964735
ubiquinol:ferricytochrome c reductase | 2 ferricytochrome c [mitochondrion] + 1.266 H+ [mitochondrion] + ubiquinol-6 [mitochondrion] → 2 ferrocytochrome c [mitochondrion] + 2.532 H+ [cytoplasm] + ubiquinone-6 [mitochondrion] | several | 1.10.2.2 | NP_075443 and YALI0A14806g and YALI0E34037g and YALI0A02915g and YALI0F24673g and YALI0B01540g and YALI0C12210g and YALI0F01771g and YALI0A17468g and YALI0F08613g and YALI0D09273g | -
succinate dehydrogenase (ubiquinone-6) | 0.00592946 prot_Q6C450 [cytoplasm] + 0.00977405 prot_Q6C823 [cytoplasm] + 0.022232 prot_Q6C9G6 [cytoplasm] + 0.00570536 prot_Q6CGZ0 [cytoplasm] + succinate [mitochondrion] + ubiquinone-6 [mitochondrion] → fumarate [mitochondrion] + ubiquinol-6 [mitochondrion] | several | 1.3.5.1 | YALI0A14784g and YALI0D11374g and YALI0E29667g and YALI0D23397g | 9929002
succinate dehydrogenase (ubiquinone-6) (reversible) | 0.0015207 prot_Q6C450 [cytoplasm] + 0.0025067 prot_Q6C823 [cytoplasm] + 0.00570171 prot_Q6C9G6 [cytoplasm] + 0.00146322 prot_Q6CGZ0 [cytoplasm] + fumarate [mitochondrion] + ubiquinol-6 [mitochondrion] → succinate [mitochondrion] + ubiquinone-6 [mitochondrion] | several | 1.3.5.1 | YALI0A14784g and YALI0D11374g and YALI0E29667g and YALI0D23397g | 9929002